Valine, leucine and isoleucine degradation in an organism or community that the file does not name
Subsystem of P3_B1 (Mvgnu/glyclact), a genome-scale metabolic model of an organism or community that the file does not name. It holds 7 reactions and 6 genes.
The model file names no subsystems; reactions are grouped by the subsystem or pathway that their identifiers have in BiGG, VMH, KEGG or MetaCyc, so a group may be only a fragment of its pathway.

reaction | equation | compartment | EC | gene rule | PMID
ECOAH12: 3-hydroxyacyl-CoA dehydratase (3-hydroxyisobutyryl-CoA) (mitochondria) | 2-Methylprop-2-enoyl-CoA + H2O => (S)-3-Hydroxyisobutyryl-CoA | cytosol | 4.2.1.17 | - | -
ECOAH9ir: 2 Methylprop 2 enoyl CoA  2 Methylbut 2 enoyl CoA | Trans-2-Methylbut-2-enoyl-CoA + H2O => (S)-3-Hydroxy-2-methylbutyryl-CoA | cytosol | 4.2.1.17 | - | -
HACD9: 3 hydroxyacyl CoA dehydrogenase  2 Methylacetoacetyl CoA | (S)-3-Hydroxy-2-methylbutyryl-CoA + NAD+ <=> 2-Methyl-3-acetoacetyl-CoA + H+ + NADH | cytosol | 1.1.1.178, 1.1.1.35 | HABNMBOG_00769 | -
MACCOAT: 2-Methylacetyl-CoA thiolase | 2-Methyl-3-acetoacetyl-CoA + CoA => Acetyl-CoA + Propanoyl-CoA | cytosol | 2.3.1.16, 2.3.1.9 | HABNMBOG_00772 | -
OIVD1r: 2-oxoisovalerate dehydrogenase (acylating; 4-methyl-2-oxopentaoate) | 4-Methyl-2-oxopentanoate + CoA + NAD+ <=> CO2 + Isovaleryl-CoA + NADH | cytosol | 1.2.1.25 | HABNMBOG_00508 and HABNMBOG_00509 and HABNMBOG_00510 and HABNMBOG_00511 | -
OIVD2: 2-oxoisovalerate dehydrogenase (acylating; 3-methyl-2-oxobutanoate) | 3-Methyl-2-oxobutanoate + CoA + NAD+ => CO2 + Isobutyryl-CoA + NADH | cytosol | 1.2.1.25 | HABNMBOG_00508 and HABNMBOG_00509 and HABNMBOG_00510 and HABNMBOG_00511 | -
OIVD3: 2-oxoisovalerate dehydrogenase (acylating; 3-methyl-2-oxopentanoate) | (S)-3-Methyl-2-oxopentanoate + CoA + NAD+ => 2-Methylbutanoyl-CoA + CO2 + NADH | cytosol | 1.2.1.25 | HABNMBOG_00508 and HABNMBOG_00509 and HABNMBOG_00510 and HABNMBOG_00511 | -

Genes: HABNMBOG_00769, HABNMBOG_00772, HABNMBOG_00508, HABNMBOG_00509, HABNMBOG_00510, HABNMBOG_00511